One subsystem of AGORA2 Enterococcus faecalis B4018, a genome-scale metabolic model of Enterococcus faecalis B4018, version 2.01: 3 reactions and 3 genes.

reaction | equation | compartment | EC | gene rule | PMID
Superoxide Dismutase | 2 H+ + 2 superoxide => Hydrogen peroxide + O2 | cytosol | 1.15.1.1 | SQ7_RS20015 | -
hydrogen peroxide reductase (thioredoxin) | Hydrogen peroxide + Reduced thioredoxin => 2 H2O + Oxidized thioredoxin | cytosol | 1.11.1.7 | SQ7_RS09905 | -
Hydrogen-Peroxide:Hydrogen-Peroxide Oxidoreductase Ec:1.11.1.6 | 2 Hydrogen peroxide => 2 H2O + O2 | cytosol | 1.11.1.6 | SQ7_RS10820 | -

Subsystem: ROS detoxification